L-ascorbate degradation I (bacterial, anaerobic) in an organism or community that the file does not name
Subsystem of ecoli_k12_genome (kshitijtandon/fisabio-gapseq-workshop), a genome-scale metabolic model of an organism or community that the file does not name. It holds 3 reactions and 7 genes.

1. L-ribulose-5-phosphate 3-epimerase, EC 5.1.3.22
   L-ribulose-5-phosphate ⇌ L-Xylulose 5-phosphate  (cytosol)
   Genes: NP_418039.2 or NP_418618.1

2. L-ribulose-5-phosphate 4-epimerase, EC 5.1.3.4
   L-ribulose-5-phosphate ⇌ D-Xylulose5-phosphate  (cytosol)
   Genes: NP_414603.1 or NP_418040.1 or NP_418619.1

3. 3-dehydro-L-gulonate-6-phosphate carboxy-lyase, EC 4.1.1.85
   H+ + 3-keto-L-gulonate-6-phosphate → CO2 + L-Xylulose 5-phosphate  (cytosol)
   Genes: NP_418038.1 or NP_418617.1